Exchange and demand reactions in an organism or community that the file does not name
Subsystem of ML_bin_25_pep (JianfengLiu1/Biohydrogen_GEMs_iMeta), a genome-scale metabolic model of an organism or community that the file does not name. It holds 157 reactions.

Boundary reactions, extracellular space, leaves the system: 2,3-diaminopropionate; 2-Oxobutanoate; 4-Aminobutanoate; 4-Aminobutanal; L-alanine-D-glutamate-meso-2,6-diaminoheptanedioate-D-alanine; L-alanine-L-glutamate; Acetaldehyde; N-Acetyl-D-glucosamine 1-phosphate; R Acetoin; Adenosine; Ala L asp L; Ala L glu L; Ala-L-Thr-L; D-Alanine; L-Alanine; Ala-Gln; Ala-His; Ala-Leu; L-alanylglycine; N-Acetyl-D-glucosamine(anhydrous)N-Acetylmuramic acid; L-Arginine; L-Asparagine; L-Aspartate; Benzoate; Benzaldehyde; L-Carnosine; Cys Gly; Citrate; CO2; Carbon monoxide; L-Cysteine; Cytidine; Deoxyadenosine; Deoxycytidine; Deoxyguanosine; Diacetyl; Deoxyinosine; Deoxyuridine; Ethanolamine; Formaldehyde; Ferrypyoverdine P putida KT2440 specific; Folate; D-Galactose; Galactomannan(n=4 repeat units mannose, alpha-1,4 man); Galactomannan(n=6 repeat units mannose, alpha-1,4 man); Glycolaldehyde; D-Glucose; Glucomannan (n=4 repeat units, glc beta-1,4 man); Glucomannan (n=6 repeat units, glc beta-1,4 man); L-Glutamine; L-Glutamate; Gly asn L; Gly asp L; Gly-Cys; Glycine; Gly-Gln; Gly glu L; Gly-Leu; Gly-Met; Gly-Phe; Gly pro L C7H12N2O3; Gly-Tyr; Glycine-glycine-glutamine tripeptide; Reduced glutathione; Guanine; L-Histidine; L-Homoserine; L-Isoleucine; Indole; Inosine; Isobutyric acid; L-Leucine; L-Lysine; Lysine-glutamine-glycine tripeptide; Mannotetraose; Met L ala L C8H16N2O3S; D-Methionine; L-Methionine; L methionine R oxide; Nicotinate; Novobiocin; O2; Ornithine; L-Phenylalanine; Propionate (n-C3:0); Propanoyl phosphate; L-Proline; L-Prolinylglycine; Putrescine; Pyoverdine P putida specific; L-Serine; Serine-glutamine-glycine tripeptide; D-tartrate; L-Threonine; Thymine; Thymidine; L-Tryptophan; L-Tyrosine; Uracil; Urea; Uridine; L-Valine; Xanthosine; Maltose; D-Galacturonate; GLCN; L-Inositol; L-Arabinose; Xylose; D-Mannitol; Glycerol; Methanol; Succinate; Coniferol; Formate; D-Fructose; D-Mannose; Acetate; TRHL; Pyruvate; Methanamine; CELB; Oxalate; Sucrose; Xylan.
Boundary reactions, extracellular space, both ways: Arsenite; Arsenate; Calcium; Cadmium; Chloride; Co2+; Copper; Fe2+; Iron (Fe3+); Hydrogen; Hydrogen peroxide; H2O; Hydrogen sulfide; H+; Hydroxylamine; Potassium; Magnesium; Manganese; Sodium; Ammonium; Nickel; Nitrite; Phosphate; Diphosphate; Sulfur; Sulfite; Sulfate; Thiosulfate; Zinc.
Boundary reactions, cytosol, leaves the system: 2-Octaprenyl-6-hydroxyphenol; 4-Hydroxy-benzyl alcohol; Glycolaldehyde.